One subsystem of iJN1463_naringenin_mod (SBGlab/introduccion_a_FLYCOP), a genome-scale metabolic model of Pseudomonas putida KT2440: 3 reactions and 4 genes.
The model file names no subsystems; reactions are grouped by the subsystem or pathway that their identifiers have in BiGG, VMH, KEGG or MetaCyc, so a group may be only a fragment of its pathway.

1. Fatty acid  CoA ligase  tetradecanoate
   ATP + CoA + Tetradecanoate (n-C14:0) -> AMP + Diphosphate + Tetradecanoyl-CoA (n-C14:0CoA)  (cytosol)
   Genes: PP_4549 or PP_4550

2. 3 hydroxyacyl CoA dehydratase  3 hydroxybutanoyl CoA
   (S)-3-Hydroxybutanoyl-CoA <-> (R)-3-Hydroxybutyryl-CoA  (cytosol)
   Genes: PP_2136

3. R hydroxy acyl CoA thioesterase  C40
   (R)-3-Hydroxybutyryl-CoA + H2O -> (R)-3-Hydroxybutanoate + CoA + H+  (cytosol)
   Genes: PP_4762

Genes: PP_4549, PP_4550, PP_4762, PP_2136

Subsystem: Fatty Acid Degradation